# Steroid degradation - Acinetobacter baumannii AB307-0294
KEGG pathway abb00984
Organism: Acinetobacter baumannii AB307-0294 (Prokaryotes > Bacteria > other Gammaproteobacteria > Acinetobacter)
Projected from a reference pathway through KEGG orthologs, so not all of it need apply to this organism.
Class: Metabolism > Xenobiotics biodegradation and metabolism

[Reactions]
- Cholesterol => Cholest-4-en-3-one. Cholesterol + Oxygen <=> Cholest-4-en-3-one + Hydrogen peroxide (R01459, EC 1.1.3.6). Catalysed by cholesterol oxidase: choD (ABBFA_02393).
- 3-[(3aS,4S,5R,7aS)-5-Hydroxy-7a-methyl-1-oxooctahydro-1H-inden-4-yl]-3-oxopropanoyl-CoA => Acetyl-CoA + (3aS,4S,5R,7aS)-5-Hydroxy-7a-methyl-1-oxooctahydro-1H-indene-4-carboxyl-CoA. 3-[(3aS,4S,5R,7aS)-5-Hydroxy-7a-methyl-1-oxooctahydro-1H-inden-4-yl]-3-oxopropanoyl-CoA + CoA <=> (3aS,4S,5R,7aS)-5-Hydroxy-7a-methyl-1-oxooctahydro-1H-indene-4-carboxyl-CoA + Acetyl-CoA (R13479, EC 2.3.1.16). Catalysed by acetyl-CoA acyltransferase: fadA_2 (ABBFA_03203).
- 9-Carboxy-6-methyl-3,7-dioxononanoyl-CoA => Acetyl-CoA + 7-Carboxy-4-methyl-5-oxoheptanoyl-CoA. 9-Carboxy-6-methyl-3,7-dioxononanoyl-CoA + CoA <=> 7-Carboxy-4-methyl-5-oxoheptanoyl-CoA + Acetyl-CoA (R13483, EC 2.3.1.16). Catalysed by acetyl-CoA acyltransferase: fadA_2.
- (25R)-3-Oxocholest-4-en-26-oyl-CoA <=> (25S)-3-Oxocholest-4-en-26-oyl-CoA (R13462, EC 5.1.99.4). Catalysed by alpha-methylacyl-CoA racemase: frc (ABBFA_00613).
- 3,24-Dioxocholest-4-en-26-oyl-CoA => Propanoyl-CoA + 3-Oxochol-4-en-24-oyl-CoA. 3,24-Dioxocholest-4-en-26-oyl-CoA + CoA <=> 3-Oxochol-4-en-24-oyl-CoA + Propanoyl-CoA (R13467, EC 2.3.1.16). Catalysed by acetyl-CoA acyltransferase: fadA_2.
- 3,22-Dioxochol-4-en-24-oyl-CoA => Acetyl-CoA + 3-Oxopregnene-20-carboxyl-CoA. 3,22-Dioxochol-4-en-24-oyl-CoA + CoA <=> 3-Oxopregnene-20-carboxyl-CoA + Acetyl-CoA (R13471, EC 2.3.1.16). Catalysed by acetyl-CoA acyltransferase: fadA_2.
